Pathway: Taurine and hypotaurine metabolism - Helicobacter pylori HUP-B14
KEGG pathway hcn00430
Organism: Helicobacter pylori HUP-B14 (Prokaryotes > Bacteria > Campylobacterota > Helicobacter)
Genes are placed on KEGG's reference pathway by orthology. The organism may not use every step.
Class: Metabolism > Metabolism of other amino acids

Phosphate acetyltransferase-acetate kinase pathway, acetyl-CoA => acetate (module M00579, complete in this genome):
(1) Acetyl-CoA <=> Acetyl phosphate. Acetyl-CoA + Orthophosphate <=> CoA + Acetyl phosphate (R00230, EC 2.3.1.8). Catalysed by phosphate acetyltransferase: HPB14_04405.
(2) Acetyl phosphate <=> Acetate. ATP + Acetate <=> ADP + Acetyl phosphate (R00315, EC 2.7.2.1). Catalysed by acetate kinase: HPB14_04390.

Further reactions:
- Taurine => 5-L-Glutamyl-taurine. (5-L-Glutamyl)-peptide + Taurine <=> Peptide + 5-L-Glutamyl-taurine (R01687, EC 2.3.2.2). Catalysed by gamma-glutamyltranspeptidase / glutathione hydrolase: HPB14_05265.
- L-Alanine <=> Pyruvate. L-Alanine + NAD+ + H2O <=> Pyruvate + Ammonia + NADH + H+ (R00396, EC 1.4.1.1). Catalysed by alanine dehydrogenase: HPB14_07420.

Modules complete in this genome:
- Phosphate acetyltransferase-acetate kinase pathway, acetyl-CoA => acetate (M00579)
